Carbon metabolism - Shewanella seohaensis
KEGG pathway sseh01200
Organism: Shewanella seohaensis (Prokaryotes > Bacteria > other Gammaproteobacteria > Shewanella)
The steps and any description are KEGG's general ones. This genome's genes are matched to them by orthology.
Class: Pathway map

Carbon metabolism is the most basic aspect of life. This map presents an overall view of central carbon metabolism, where the number of carbons is shown for each compound denoted by a circle, excluding a cofactor (CoA, CoM, THF, or THMPT) that is replaced by an asterisk. The map contains carbon utilization pathways of glycolysis (map00010), pentose phosphate pathway (map00030), and citrate cycle (map00020), and six known carbon fixation pathways (map00710 and map00720) as well as some pathways of methane metabolism (map00680). The six carbon fixation pathways are: (1) reductive pentose phosphate cycle (Calvin cycle) in plants and cyanobacteria that perform oxygenic photosynthesis, (2) reductive citrate cycle in photosynthetic green sulfur bacteria and some chemolithoautotrophs, (3) 3-hydroxypropionate bi-cycle in photosynthetic green nonsulfur bacteria, two variants of 4-hydroxybutyrate pathways in Crenarchaeota called (4) hydroxypropionate-hydroxybutyrate cycle and (5) dicarboxylate-hydroxybutyrate cycle, and (6) reductive acetyl-CoA pathway in methanogenic bacteria.

Pentose phosphate pathway, oxidative phase, glucose-6P => ribulose-5P (module M00006, complete in this genome):
1) beta-D-Glucose 6-phosphate => D-Glucono-1,5-lactone 6-phosphate. beta-D-Glucose 6-phosphate + NADP+ <=> D-Glucono-1,5-lactone 6-phosphate + NADPH + H+ (R02736, EC 1.1.1.363, 1.1.1.49). Catalysed by glucose-6-phosphate 1-dehydrogenase: zwf (N7V09_12625). Alternatively: beta-D-Glucose 6-phosphate + NAD+ <=> D-Glucono-1,5-lactone 6-phosphate + NADH + H+ (R10907, EC 1.1.1.363). Catalysed by glucose-6-phosphate 1-dehydrogenase: zwf.
2) D-Glucono-1,5-lactone 6-phosphate => 6-Phospho-D-gluconate. D-Glucono-1,5-lactone 6-phosphate + H2O <=> 6-Phospho-D-gluconate (R02035, EC 3.1.1.31). Catalysed by 6-phosphogluconolactonase: pgl (N7V09_12630).
3) 6-Phospho-D-gluconate => D-Ribulose 5-phosphate. 6-Phospho-D-gluconate + NADP+ <=> D-Ribulose 5-phosphate + CO2 + NADPH + H+ (R01528, EC 1.1.1.44). Catalysed by 6-phosphogluconate dehydrogenase: gndA (N7V09_14905). Alternatively: 6-Phospho-D-gluconate + NAD+ <=> D-Ribulose 5-phosphate + CO2 + NADH + H+ (R10221, EC 1.1.1.343). Catalysed by 6-phosphogluconate dehydrogenase: gndA.

Citrate cycle, second carbon oxidation, 2-oxoglutarate => oxaloacetate (module M00011, complete in this genome):
1) 2-Oxoglutarate + Enzyme N6-(lipoyl)lysine => [Dihydrolipoyllysine-residue succinyltransferase] S-succinyldihydrolipoyllysine. 2-Oxoglutarate + Thiamin diphosphate <=> 3-Carboxy-1-hydroxypropyl-ThPP + CO2 (R00621, EC 1.2.4.2). Catalysed by 2-oxoglutarate dehydrogenase E1 component: N7V09_14725. Then: 3-Carboxy-1-hydroxypropyl-ThPP + Enzyme N6-(lipoyl)lysine <=> [Dihydrolipoyllysine-residue succinyltransferase] S-succinyldihydrolipoyllysine + Thiamin diphosphate (R03316, EC 1.2.4.2). Catalysed by 2-oxoglutarate dehydrogenase E1 component: N7V09_14725. Alternatively: 2-Oxoglutarate + Enzyme N6-(lipoyl)lysine <=> [Dihydrolipoyllysine-residue succinyltransferase] S-succinyldihydrolipoyllysine + CO2 (R01700, EC 1.2.4.2). Catalysed by 2-oxoglutarate dehydrogenase E1 component: N7V09_14725.
2) [Dihydrolipoyllysine-residue succinyltransferase] S-succinyldihydrolipoyllysine => Succinyl-CoA + Enzyme N6-(dihydrolipoyl)lysine. Succinyl-CoA + Enzyme N6-(dihydrolipoyl)lysine <=> CoA + [Dihydrolipoyllysine-residue succinyltransferase] S-succinyldihydrolipoyllysine (R02570, EC 2.3.1.61). Catalysed by 2-oxoglutarate dehydrogenase E2 component (dihydrolipoamide succinyltransferase): odhB (N7V09_14720).
3) Enzyme N6-(dihydrolipoyl)lysine => Enzyme N6-(lipoyl)lysine. Enzyme N6-(dihydrolipoyl)lysine + NAD+ <=> Enzyme N6-(lipoyl)lysine + NADH + H+ (R07618, EC 1.8.1.4). Catalysed by dihydrolipoyl dehydrogenase: lpdA (N7V09_00195).
4) Succinyl-CoA <=> Succinate. ATP + Succinate + CoA <=> ADP + Orthophosphate + Succinyl-CoA (R00405, EC 6.2.1.5). Catalysed by succinyl-CoA synthetase alpha subunit: sucD (N7V09_14710); succinyl-CoA synthetase beta subunit: sucC (N7V09_14715).
5) Succinate <=> Fumarate. Quinone + Succinate <=> Hydroquinone + Fumarate (R02164, EC 1.3.5.1). Catalysed by succinate dehydrogenase flavoprotein subunit: sdhA (N7V09_14735); succinate dehydrogenase iron-sulfur subunit: N7V09_14730; succinate dehydrogenase cytochrome b subunit: sdhC (N7V09_14745); succinate dehydrogenase membrane anchor subunit: sdhD (N7V09_14740).
6) Fumarate <=> (S)-Malate. (S)-Malate <=> Fumarate + H2O (R01082, EC 4.2.1.2). Catalysed by fumarate hydratase, class I: N7V09_11710.
7) (S)-Malate <=> Oxaloacetate. (S)-Malate + NAD+ <=> Oxaloacetate + NADH + H+ (R00342, EC 1.1.1.37). Catalysed by malate dehydrogenase: mdh (N7V09_05650).

Entner-Doudoroff pathway, glucose-6P => glyceraldehyde-3P + pyruvate (module M00008, complete in this genome):
1) beta-D-Glucose 6-phosphate => D-Glucono-1,5-lactone 6-phosphate. Reaction R02736 (zwf), as in step 1 of module M00006.
2) D-Glucono-1,5-lactone 6-phosphate => 6-Phospho-D-gluconate. Reaction R02035 (pgl), as in step 2 of module M00006.
3) 6-Phospho-D-gluconate => 2-Dehydro-3-deoxy-6-phospho-D-gluconate. 6-Phospho-D-gluconate <=> 2-Dehydro-3-deoxy-6-phospho-D-gluconate + H2O (R02036, EC 4.2.1.12). Catalysed by phosphogluconate dehydratase: edd (N7V09_12635).
4) 2-Dehydro-3-deoxy-6-phospho-D-gluconate <=> D-Glyceraldehyde 3-phosphate + Pyruvate (R05605, EC 4.1.2.14). Catalysed by 2-dehydro-3-deoxyphosphogluconate aldolase / (4S)-4-hydroxy-2-oxoglutarate aldolase: N7V09_12640.

Glycine cleavage system (module M00621, complete in this genome):
1) Glycine + Lipoylprotein <=> [Protein]-S8-aminomethyldihydrolipoyllysine + CO2 (R03425, EC 1.4.4.2). Catalysed by glycine cleavage system P protein (glycine dehydrogenase): gcvP (N7V09_05705).
2) [Protein]-S8-aminomethyldihydrolipoyllysine + Tetrahydrofolate <=> Dihydrolipoylprotein + 5,10-Methylenetetrahydrofolate + Ammonia (R04125, EC 2.1.2.10). Catalysed by glycine cleavage system T protein (aminomethyltransferase): gcvT (N7V09_05695).
3) Dihydrolipoylprotein => Lipoylprotein. Dihydrolipoylprotein + NAD+ <=> Lipoylprotein + NADH + H+ (R03815, EC 1.8.1.4). Catalysed by dihydrolipoyl dehydrogenase: lpdA.
4) From the substrate of step 2: Glycine + Tetrahydrofolate => Ammonia + 5,10-Methylenetetrahydrofolate. Glycine + Tetrahydrofolate + NAD+ <=> 5,10-Methylenetetrahydrofolate + Ammonia + CO2 + NADH + H+ (R01221, EC 1.4.1.27). Catalysed by glycine cleavage system P protein (glycine dehydrogenase): gcvP; dihydrolipoyl dehydrogenase: lpdA; glycine cleavage system T protein (aminomethyltransferase): gcvT; glycine cleavage system H protein: gcvH (N7V09_05700).

Serine biosynthesis, glycerate-3P => serine (module M00020, complete in this genome):
1) 3-Phospho-D-glycerate => 3-Phosphonooxypyruvate. 3-Phospho-D-glycerate + NAD+ <=> 3-Phosphonooxypyruvate + NADH + H+ (R01513, EC 1.1.1.95). Catalysed by D-3-phosphoglycerate dehydrogenase / 2-oxoglutarate reductase: serA (N7V09_06165).
2) 3-Phosphonooxypyruvate => O-Phospho-L-serine. O-Phospho-L-serine + 2-Oxoglutarate <=> 3-Phosphonooxypyruvate + L-Glutamate (R04173, EC 2.6.1.52). Catalysed by phosphoserine aminotransferase: serC (N7V09_13440).
3) O-Phospho-L-serine => L-Serine. O-Phospho-L-serine + H2O <=> L-Serine + Orthophosphate (R00582, EC 3.1.3.3). Catalysed by phosphoserine phosphatase: serB (N7V09_18070).

Phosphate acetyltransferase-acetate kinase pathway, acetyl-CoA => acetate (module M00579, complete in this genome):
1) Acetyl-CoA <=> Acetyl phosphate. Acetyl-CoA + Orthophosphate <=> CoA + Acetyl phosphate (R00230, EC 2.3.1.8). Catalysed by phosphate acetyltransferase: pta (N7V09_15620).
2) Acetyl phosphate <=> Acetate. ATP + Acetate <=> ADP + Acetyl phosphate (R00315, EC 2.7.2.1). Catalysed by acetate kinase: ackA (N7V09_15615).

Pentose phosphate pathway (Pentose phosphate cycle) (module M00004, partly present):
1) beta-D-Glucose 6-phosphate => D-Glucono-1,5-lactone 6-phosphate. Reaction R02736 (zwf), as in step 1 of module M00006. Alternatively: Reaction R10907 (zwf), as in step 1 of module M00006.
2) D-Glucono-1,5-lactone 6-phosphate => 6-Phospho-D-gluconate. Reaction R02035 (pgl), as in step 2 of module M00006.
3) 6-Phospho-D-gluconate => D-Ribulose 5-phosphate. Reaction R01528 (gndA), as in step 3 of module M00006. Alternatively: Reaction R10221 (gndA), as in step 3 of module M00006.
4) D-Ribulose 5-phosphate <=> D-Xylulose 5-phosphate. Reaction R01529. No gene is listed for this step.
5) From the product of step 3: D-Ribulose 5-phosphate <=> D-Ribose 5-phosphate. D-Ribose 5-phosphate <=> D-Ribulose 5-phosphate (R01056, EC 5.3.1.6). Catalysed by ribose 5-phosphate isomerase A: rpiA (N7V09_18465).
6) D-Ribose 5-phosphate + D-Xylulose 5-phosphate <=> Sedoheptulose 7-phosphate + D-Glyceraldehyde 3-phosphate. Sedoheptulose 7-phosphate + D-Glyceraldehyde 3-phosphate <=> D-Ribose 5-phosphate + D-Xylulose 5-phosphate (R01641, EC 2.2.1.1). Catalysed by transketolase: tkt (N7V09_06465).
7) Sedoheptulose 7-phosphate + D-Glyceraldehyde 3-phosphate <=> D-Erythrose 4-phosphate + D-Fructose 6-phosphate (R08575, EC 2.2.1.2). Catalysed by transaldolase: tal (N7V09_07540).
8) D-Erythrose 4-phosphate + D-Xylulose 5-phosphate <=> D-Fructose 6-phosphate + D-Glyceraldehyde 3-phosphate. D-Fructose 6-phosphate + D-Glyceraldehyde 3-phosphate <=> D-Erythrose 4-phosphate + D-Xylulose 5-phosphate (R01067, EC 2.2.1.1). Catalysed by transketolase: tkt.
9) D-Fructose 6-phosphate <=> alpha-D-Glucose 6-phosphate. alpha-D-Glucose 6-phosphate <=> D-Fructose 6-phosphate (R13199, EC 5.3.1.9). Catalysed by glucose-6-phosphate isomerase: pgi (N7V09_07535).
10) alpha-D-Glucose 6-phosphate <=> beta-D-Glucose 6-phosphate (R02739, EC 5.3.1.9). Catalysed by glucose-6-phosphate isomerase: pgi.

Reductive pentose phosphate cycle (Calvin cycle) (module M00165, partly present):
1) CO2 + D-Ribulose 1,5-bisphosphate => 3-Phospho-D-glycerate. Reaction R00024. No gene is listed for this step.
2) 3-Phospho-D-glycerate <=> 3-Phospho-D-glyceroyl phosphate. ATP + 3-Phospho-D-glycerate <=> ADP + 3-Phospho-D-glyceroyl phosphate (R01512, EC 2.7.2.3). Catalysed by phosphoglycerate kinase: N7V09_06475.
3) 3-Phospho-D-glyceroyl phosphate <=> D-Glyceraldehyde 3-phosphate. D-Glyceraldehyde 3-phosphate + Orthophosphate + NAD+ <=> 3-Phospho-D-glyceroyl phosphate + NADH + H+ (R01061, EC 1.2.1.12). Catalysed by glyceraldehyde 3-phosphate dehydrogenase (phosphorylating): gap (N7V09_12740), N7V09_12750.
4) D-Glyceraldehyde 3-phosphate <=> Glycerone phosphate. Reaction R01015. No gene is listed for this step.
5) D-Glyceraldehyde 3-phosphate + Glycerone phosphate <=> D-Fructose 1,6-bisphosphate. D-Fructose 1,6-bisphosphate <=> Glycerone phosphate + D-Glyceraldehyde 3-phosphate (R01068, EC 4.1.2.13). Catalysed by fructose-bisphosphate aldolase, class II: fba (N7V09_06480).
6) D-Fructose 1,6-bisphosphate => D-Fructose 6-phosphate. D-Fructose 1,6-bisphosphate + H2O <=> D-Fructose 6-phosphate + Orthophosphate (R00762, EC 3.1.3.11). Catalysed by fructose-1,6-bisphosphatase I: N7V09_20200.
7) D-Fructose 6-phosphate + D-Glyceraldehyde 3-phosphate <=> D-Erythrose 4-phosphate + D-Xylulose 5-phosphate. Reaction R01067 (tkt), as in step 8 of module M00004.
8) D-Erythrose 4-phosphate + Glycerone phosphate => Sedoheptulose 1,7-bisphosphate. Sedoheptulose 1,7-bisphosphate <=> Glycerone phosphate + D-Erythrose 4-phosphate (R01829, EC 4.1.2.13). Catalysed by fructose-bisphosphate aldolase, class II: fba.
9) From the product of step 7: D-Erythrose 4-phosphate + D-Fructose 6-phosphate <=> Sedoheptulose 7-phosphate + D-Glyceraldehyde 3-phosphate. Reaction R08575 (tal), as in step 7 of module M00004.
10) From the product of step 8: Sedoheptulose 1,7-bisphosphate => Sedoheptulose 7-phosphate. Reaction R01845. No gene is listed for this step.
11) Sedoheptulose 7-phosphate + D-Glyceraldehyde 3-phosphate <=> D-Ribose 5-phosphate + D-Xylulose 5-phosphate. Reaction R01641 (tkt), as in step 6 of module M00004.
12) D-Ribose 5-phosphate <=> D-Ribulose 5-phosphate. Reaction R01056 (rpiA), as in step 5 of module M00004.
13) From the product of step 11: D-Xylulose 5-phosphate <=> D-Ribulose 5-phosphate. Reaction R01529. No gene is listed for this step.
14) D-Ribulose 5-phosphate => D-Ribulose 1,5-bisphosphate. Reaction R01523. No gene is listed for this step.

Glycolysis (Embden-Meyerhof pathway), glucose => pyruvate (module M00001, partly present):
1) alpha-D-Glucose => alpha-D-Glucose 6-phosphate. Reaction R01786 or R02189 or R09085. No gene is listed for this step.
2) alpha-D-Glucose 6-phosphate <=> D-Fructose 6-phosphate. Reaction R13199 (pgi), as in step 9 of module M00004.
3) D-Fructose 6-phosphate => D-Fructose 1,6-bisphosphate. Reaction R00756 or R05805. No gene is listed for this step.
4) D-Fructose 1,6-bisphosphate <=> Glycerone phosphate + D-Glyceraldehyde 3-phosphate. Reaction R01068 (fba), as in step 5 of module M00165.
5) Glycerone phosphate <=> D-Glyceraldehyde 3-phosphate. Reaction R01015. No gene is listed for this step.
6) D-Glyceraldehyde 3-phosphate <=> 3-Phospho-D-glyceroyl phosphate. Reaction R01061 (gap, N7V09_12750), as in step 3 of module M00165.
7) 3-Phospho-D-glyceroyl phosphate <=> 3-Phospho-D-glycerate. Reaction R01512 (N7V09_06475), as in step 2 of module M00165.
8) 3-Phospho-D-glycerate <=> 2-Phospho-D-glycerate. 2-Phospho-D-glycerate <=> 3-Phospho-D-glycerate (R01518, EC 5.4.2.12). Catalysed by 2,3-bisphosphoglycerate-independent phosphoglycerate mutase: gpmM (N7V09_02305).
9) 2-Phospho-D-glycerate <=> Phosphoenolpyruvate. 2-Phospho-D-glycerate <=> Phosphoenolpyruvate + H2O (R00658, EC 4.2.1.11). Catalysed by enolase 1/2/3: eno (N7V09_17670).
10) Phosphoenolpyruvate => Pyruvate. ATP + Pyruvate <=> ADP + Phosphoenolpyruvate (R00200, EC 2.7.1.40). Catalysed by pyruvate kinase: pyk (N7V09_12615).

Citrate cycle (TCA cycle, Krebs cycle) (module M00009, partly present):
1) Acetyl-CoA + Oxaloacetate <=> Citrate. Citrate + CoA <=> Acetyl-CoA + H2O + Oxaloacetate (R00351, EC 2.3.3.1, 2.3.3.5). Catalysed by citrate synthase: N7V09_14750; 2-methylcitrate synthase: prpC (N7V09_04120).
2) Citrate => Isocitrate. Reaction R01325 then R01900 or R01324. No gene is listed for this step.
3) Isocitrate => 2-Oxoglutarate. Isocitrate + NADP+ <=> Oxalosuccinate + NADPH + H+ (R01899, EC 1.1.1.42). Catalysed by isocitrate dehydrogenase: N7V09_14515. Then: Oxalosuccinate <=> 2-Oxoglutarate + CO2 (R00268, EC 1.1.1.42). Catalysed by isocitrate dehydrogenase: N7V09_14515. Alternatively: Isocitrate + NADP+ <=> 2-Oxoglutarate + CO2 + NADPH + H+ (R00267, EC 1.1.1.42). Catalysed by isocitrate dehydrogenase: N7V09_14515. Alternatively: Isocitrate + NAD+ <=> 2-Oxoglutarate + CO2 + NADH + H+ (R00709, EC 1.1.1.41). Catalysed by isocitrate dehydrogenase (NAD+): N7V09_08760.
4) 2-Oxoglutarate + Enzyme N6-(lipoyl)lysine => [Dihydrolipoyllysine-residue succinyltransferase] S-succinyldihydrolipoyllysine. Reaction R00621 (N7V09_14725), as in step 1 of module M00011. Then: Reaction R03316 (N7V09_14725), as in step 1 of module M00011. Alternatively: Reaction R01700 (N7V09_14725), as in step 1 of module M00011.
5) [Dihydrolipoyllysine-residue succinyltransferase] S-succinyldihydrolipoyllysine => Succinyl-CoA + Enzyme N6-(dihydrolipoyl)lysine. Reaction R02570 (odhB), as in step 2 of module M00011.
6) Enzyme N6-(dihydrolipoyl)lysine => Enzyme N6-(lipoyl)lysine. Reaction R07618 (lpdA), as in step 3 of module M00011.
7) Succinyl-CoA <=> Succinate. Reaction R00405 (sucD, sucC), as in step 4 of module M00011.
8) Succinate <=> Fumarate. Reaction R02164 (sdhA, N7V09_14730, sdhC, sdhD), as in step 5 of module M00011.
9) Fumarate <=> (S)-Malate. Reaction R01082 (N7V09_11710), as in step 6 of module M00011.
10) (S)-Malate <=> Oxaloacetate. Reaction R00342 (mdh), as in step 7 of module M00011.

Photorespiration (module M00532, partly present):
1) D-Ribulose 1,5-bisphosphate => 2-Phosphoglycolate + 3-Phospho-D-glycerate. Reaction R03140. No gene is listed for this step.
2) 2-Phosphoglycolate => Glycolate. Reaction R01334. No gene is listed for this step.
3) Glycolate + Oxygen => Glyoxylate + Hydrogen peroxide. Reaction R00475. No gene is listed for this step.
4) Hydrogen peroxide => Oxygen. 2 Hydrogen peroxide <=> Oxygen + 2 H2O (R00009, EC 1.11.1.6). Catalysed by catalase: katB (N7V09_18845).
5) From the product of step 3: Glyoxylate + L-Glutamate => 2-Oxoglutarate + Glycine. Glycine + 2-Oxoglutarate <=> Glyoxylate + L-Glutamate (R00372, EC 2.6.1.44). Catalysed by alanine-glyoxylate transaminase / serine-glyoxylate transaminase / serine-pyruvate transaminase: N7V09_00580.
- Alternative to step 5: Glyoxylate => Glycine. L-Alanine + Glyoxylate <=> Pyruvate + Glycine (R00369, EC 2.6.1.44). Catalysed by alanine-glyoxylate transaminase / serine-glyoxylate transaminase / serine-pyruvate transaminase: N7V09_00580.
6) Glycine => L-Serine. 5,10-Methylenetetrahydrofolate + Glycine + H2O <=> Tetrahydrofolate + L-Serine (R00945, EC 2.1.2.1). Catalysed by glycine hydroxymethyltransferase: N7V09_17780.
7) L-Serine + Glyoxylate <=> Hydroxypyruvate + Glycine (R00588, EC 2.6.1.45). Catalysed by alanine-glyoxylate transaminase / serine-glyoxylate transaminase / serine-pyruvate transaminase: N7V09_00580.
8) Hydroxypyruvate => D-Glycerate. Reaction R01388 or R01392. No gene is listed for this step.
9) D-Glycerate => 3-Phospho-D-glycerate. Reaction R01514. No gene is listed for this step.
10) From the product of step 7: Glycine => Ammonia. Reaction R01221 (gcvP, lpdA, gcvT, gcvH), as in step 4 of module M00621.

Methylcitrate cycle (module M00982, partly present):
1) Oxaloacetate + Propanoyl-CoA <=> 2-Methylcitrate. 2-Methylcitrate + CoA <=> Propanoyl-CoA + Oxaloacetate + H2O (R00931, EC 2.3.3.5). Catalysed by 2-methylcitrate synthase: prpC.
2) 2-Methylcitrate => 2-Methyl-trans-aconitate. 2-Methylcitrate <=> 2-Methyl-trans-aconitate + H2O (R11263, EC 4.2.1.117). Catalysed by 2-methylcitrate dehydratase (2-methyl-trans-aconitate forming): acnD (N7V09_04115).
3) 2-Methyl-trans-aconitate <=> (Z)-But-2-ene-1,2,3-tricarboxylate (R11264, EC 5.3.3.-). Catalysed by 2-methylaconitate isomerase: prpF (N7V09_04110).
4) (Z)-But-2-ene-1,2,3-tricarboxylate <=> (2S,3R)-3-Hydroxybutane-1,2,3-tricarboxylate. Reaction R04425. No gene is listed for this step.
5) (2S,3R)-3-Hydroxybutane-1,2,3-tricarboxylate <=> Succinate. (2S,3R)-3-Hydroxybutane-1,2,3-tricarboxylate <=> Pyruvate + Succinate (R00409, EC 4.1.3.30). Catalysed by isocitrate/methylisocitrate lyase: aceA (N7V09_08545); methylisocitrate lyase: prpB (N7V09_04125).
6) Succinate <=> Fumarate. Reaction R02164 (sdhA, N7V09_14730, sdhC, sdhD), as in step 5 of module M00011.
7) Fumarate <=> (S)-Malate. Reaction R01082 (N7V09_11710), as in step 6 of module M00011.
8) (S)-Malate <=> Oxaloacetate. Reaction R00342 (mdh), as in step 7 of module M00011.

Glyoxylate cycle (module M00012, partly present):
1) Acetyl-CoA + Oxaloacetate <=> Citrate. Reaction R00351 (N7V09_14750, prpC), as in step 1 of module M00009.
2) Citrate => cis-Aconitate. Reaction R01325. No gene is listed for this step.
3) cis-Aconitate => Isocitrate. Reaction R01900. No gene is listed for this step.
4) Isocitrate => Glyoxylate. Isocitrate <=> Succinate + Glyoxylate (R00479, EC 4.1.3.1). Catalysed by isocitrate/methylisocitrate lyase: aceA.
5) Acetyl-CoA + Glyoxylate <=> (S)-Malate. (S)-Malate + CoA <=> Acetyl-CoA + H2O + Glyoxylate (R00472, EC 2.3.3.9). Catalysed by malate synthase: aceB (N7V09_08540).
6) (S)-Malate <=> Oxaloacetate. Reaction R00342 (mdh), as in step 7 of module M00011.

C4-dicarboxylic acid cycle, phosphoenolpyruvate carboxykinase type (module M00170, partly present):
1) Phosphoenolpyruvate => Oxaloacetate. Orthophosphate + Oxaloacetate <=> H2O + Phosphoenolpyruvate + CO2 (R00345, EC 4.1.1.31). Catalysed by phosphoenolpyruvate carboxylase: ppc (N7V09_03800).
2) Oxaloacetate <=> L-Aspartate. Reaction R00355. No gene is listed for this step.
3) L-Aspartate <=> Oxaloacetate. Reaction R00355. No gene is listed for this step.
4) Oxaloacetate => Phosphoenolpyruvate. ATP + Oxaloacetate <=> ADP + Phosphoenolpyruvate + CO2 (R00341, EC 4.1.1.49). Catalysed by phosphoenolpyruvate carboxykinase (ATP): N7V09_01745.

Further reactions:
- Acetyl-CoA => Malonyl-CoA. ATP + Acetyl-CoA + HCO3- <=> ADP + Orthophosphate + Malonyl-CoA (R00742, EC 6.4.1.2). Catalysed by acetyl-CoA carboxylase biotin carboxyl carrier protein: accB (N7V09_20940).
- Pyruvate => Phosphoenolpyruvate. ATP + Pyruvate + H2O <=> AMP + Phosphoenolpyruvate + Orthophosphate (R00199, EC 2.7.9.2). Catalysed by pyruvate, water dikinase: ppsA (N7V09_14590).
- (S)-Malate <=> Pyruvate. (S)-Malate + NAD+ <=> Pyruvate + CO2 + NADH + H+ (R00214, EC 1.1.1.38). Catalysed by malate dehydrogenase (oxaloacetate-decarboxylating): N7V09_19640.
- Acetate => Acetyl-CoA. ATP + Acetate + CoA <=> AMP + Diphosphate + Acetyl-CoA (R00235, EC 6.2.1.1). Catalysed by acetyl-CoA synthetase: acs (N7V09_10705).
- Formate + Tetrahydrofolate => 10-Formyltetrahydrofolate. Tetrahydrofolate + Formate + ATP <=> ADP + Orthophosphate + 10-Formyltetrahydrofolate (R00943, EC 6.3.4.3). Catalysed by formate--tetrahydrofolate ligase: N7V09_20705.
- 10-Formyltetrahydrofolate => 5,10-Methenyltetrahydrofolate. 5,10-Methenyltetrahydrofolate + H2O <=> 10-Formyltetrahydrofolate + H+ (R01655, EC 3.5.4.9). Catalysed by methylenetetrahydrofolate dehydrogenase (NADP+) / methenyltetrahydrofolate cyclohydrolase: folD (N7V09_09980).
- 5,10-Methenyltetrahydrofolate => 5,10-Methylenetetrahydrofolate. 5,10-Methylenetetrahydrofolate + NADP+ <=> 5,10-Methenyltetrahydrofolate + NADPH (R01220, EC 1.5.1.5). Catalysed by methylenetetrahydrofolate dehydrogenase (NADP+) / methenyltetrahydrofolate cyclohydrolase: folD.
- 5,10-Methylenetetrahydrofolate => 5-Methyltetrahydrofolate. 5-Methyltetrahydrofolate + NAD+ <=> 5,10-Methylenetetrahydrofolate + NADH + H+ (R07168, EC 1.5.1.54). Catalysed by methylenetetrahydrofolate reductase (NADH): metF (N7V09_05130).
- 3-Oxopropanoate => Acetyl-CoA. 3-Oxopropanoate + CoA + NAD+ <=> Acetyl-CoA + CO2 + NADH + H+ (R00705, EC 1.2.1.18, 1.2.1.27). Catalysed by malonate-semialdehyde dehydrogenase (acetylating) / methylmalonate-semialdehyde dehydrogenase: N7V09_07735, N7V09_09430.
- 3-Oxopropanoate => Acetyl-CoA. 3-Oxopropanoate + CoA + NADP+ <=> Acetyl-CoA + CO2 + NADPH + H+ (R00706, EC 1.2.1.18). Catalysed by malonate-semialdehyde dehydrogenase (acetylating) / methylmalonate-semialdehyde dehydrogenase: N7V09_07735, N7V09_09430.
- (S)-Malate <=> Pyruvate + CO2. (S)-Malate + NADP+ <=> Pyruvate + CO2 + NADPH + H+ (R00216, EC 1.1.1.40). Catalysed by malate dehydrogenase (oxaloacetate-decarboxylating)(NADP+): N7V09_04855.
- L-Serine => O-Acetyl-L-serine. L-Serine + Acetyl-CoA <=> O-Acetyl-L-serine + CoA (R00586, EC 2.3.1.30). Catalysed by serine O-acetyltransferase: cysE (N7V09_11795).
- Pyruvate => Acetyl-CoA. Pyruvate + CoA + NAD+ <=> Acetyl-CoA + CO2 + NADH + H+ (R00209, EC 1.2.1.104). Catalysed by pyruvate dehydrogenase E1 component: aceE (N7V09_00205); dihydrolipoyl dehydrogenase: lpdA; pyruvate dehydrogenase E2 component (dihydrolipoyllysine-residue acetyltransferase): aceF (N7V09_00200).
- Crotonoyl-CoA => Butanoyl-CoA. Butanoyl-CoA + NAD+ <=> Crotonoyl-CoA + NADH + H+ (R01171, EC 1.3.1.44). Catalysed by enoyl-[acyl-carrier protein] reductase / trans-2-enoyl-CoA reductase (NAD+): N7V09_10035.
- (S)-3-Hydroxybutanoyl-CoA <=> Acetoacetyl-CoA. (S)-3-Hydroxybutanoyl-CoA + NADP+ <=> Acetoacetyl-CoA + NADPH + H+ (R01976, EC 1.1.1.157). Catalysed by 3-hydroxybutyryl-CoA dehydrogenase: N7V09_16535.
- 2-Oxoglutarate => Succinyl-CoA. 2-Oxoglutarate + CoA + NAD+ <=> Succinyl-CoA + CO2 + NADH + H+ (R08549, EC 1.2.1.105). Catalysed by 2-oxoglutarate dehydrogenase E1 component: N7V09_14725; dihydrolipoyl dehydrogenase: lpdA; 2-oxoglutarate dehydrogenase E2 component (dihydrolipoamide succinyltransferase): odhB.
- alpha-D-Glucose 6-phosphate <=> beta-D-Fructose 6-phosphate (R02740, EC 5.3.1.9). Catalysed by glucose-6-phosphate isomerase: pgi.
- L-Serine => Ammonia + Pyruvate. L-Serine <=> Pyruvate + Ammonia (R00220, EC 4.3.1.17, 4.3.1.19). Catalysed by L-serine dehydratase: N7V09_11735; threonine dehydratase: ilvA (N7V09_00585).
- Formate => CO2. Formate + NAD+ <=> H+ + CO2 + NADH (R00519, EC 1.17.1.9). Catalysed by formate dehydrogenase major subunit: N7V09_03715, N7V09_03735; formate dehydrogenase iron-sulfur subunit: fdxH (N7V09_02080), fdh3B (N7V09_03710), fdh3B (N7V09_03730), fdxH (N7V09_12880); formate dehydrogenase subunit gamma: N7V09_02075, N7V09_03705, N7V09_03725, N7V09_12875, N7V09_19895.
- Formaldehyde => Formate. S-Formylglutathione + H2O <=> Formate + Glutathione (R00527, EC 3.1.2.12). Catalysed by S-formylglutathione hydrolase: fghA (N7V09_14175).
- Formaldehyde => Formate. S-(Hydroxymethyl)glutathione + NAD+ <=> S-Formylglutathione + NADH + H+ (R06983, EC 1.1.1.284). Catalysed by S-(hydroxymethyl)glutathione dehydrogenase / alcohol dehydrogenase: N7V09_14180.

Modules complete in this genome:
- Serine biosynthesis, glycerate-3P => serine (M00020)
- Citrate cycle, second carbon oxidation, 2-oxoglutarate => oxaloacetate (M00011)
- Pentose phosphate pathway, oxidative phase, glucose-6P => ribulose-5P (M00006)
- Entner-Doudoroff pathway, glucose-6P => glyceraldehyde-3P + pyruvate (M00008)
- Glycine cleavage system (M00621)
- Phosphate acetyltransferase-acetate kinase pathway, acetyl-CoA => acetate (M00579)
- CAM (Crassulacean acid metabolism), dark (M00168)
- Pyruvate oxidation, pyruvate => acetyl-CoA (M00307)
